Purine metabolism in Lactobacillus crispatus
Subsystem of Lactobacillus crispatus strain UMNLC14 (Tjmoutinho/Lactobacillus), a genome-scale metabolic model of Lactobacillus crispatus. It holds 37 reactions and 27 genes.
The model file names no subsystems; reactions are grouped by the subsystem or pathway that their identifiers have in BiGG, VMH, KEGG or MetaCyc, so a group may be only a fragment of its pathway.

- H2O + ATP → ADP + Phosphate + H+ in the cytosol. ATP phosphohydrolase (protein-secreting) (EC 3.6.1.15, 3.6.1.3, 3.6.1.5), encoded by 47770__SBML_DOTOSBML_DOT__peg_._284.
- H2O + Guanosine 3',5'-bis(diphosphate) → PPi + GDP in the cytosol. guanosine-3',5'-bis(diphosphate) 3'-diphosphohydrolase (EC 3.1.7.2), encoded by 47770__SBML_DOTOSBML_DOT__peg_._1584.
- ATP + AMP + H+ ⇌ 2 ADP in the cytosol. ATP:AMP phosphotransferase (EC 2.7.4.3), encoded by 47770__SBML_DOTOSBML_DOT__peg_._1950.
- GTP + trdrd → H2O + dGTP + trdox in the cytosol. 2'-Deoxyguanosine 5'-triphosphate:oxydized-thioredoxin 2'-oxidoreductase (EC 1.17.4.2), encoded by 47770__SBML_DOTOSBML_DOT__peg_._1126.
- ATP + Deoxyguanosine ⇌ ADP + H+ + dGMP in the cytosol. ATP:deoxyguanosine 5'-phosphotransferase (EC 2.7.1.113), encoded by ((47770__SBML_DOTOSBML_DOT__peg_._42 or 47770__SBML_DOTOSBML_DOT__peg_._43) and (47770__SBML_DOTOSBML_DOT__peg_._42 or 47770__SBML_DOTOSBML_DOT__peg_._43)) or (47770__SBML_DOTOSBML_DOT__peg_._42 or 47770__SBML_DOTOSBML_DOT__peg_._43).
- ATP + H+ + dGMP ⇌ ADP + dGDP in the cytosol. ATP:(d)GMP phosphotransferase (EC 2.7.4.12, 2.7.4.8), encoded by 47770__SBML_DOTOSBML_DOT__peg_._568 or 47770__SBML_DOTOSBML_DOT__peg_._568.
- H2O + Adenosine ⇌ D-Ribose + Adenine in the cytosol. Adenosine ribohydrolase (EC 3.2.2.1, 3.2.2.7, 3.2.2.8), encoded by 47770__SBML_DOTOSBML_DOT__peg_._1197.
- H2O + Xanthosine ⇌ D-Ribose + XAN in the cytosol. Xanthosine ribohydrolase (EC 3.2.2.1, 3.2.2.8), encoded by 47770__SBML_DOTOSBML_DOT__peg_._1197.
- H2O + Inosine ⇌ D-Ribose + HYXN in the cytosol. Inosine ribohydrolase (EC 3.2.2.1, 3.2.2.2, 3.2.2.8), encoded by 47770__SBML_DOTOSBML_DOT__peg_._1197.
- H2O + Guanosine ⇌ D-Ribose + Guanine in the cytosol. Guanosine ribohydrolase (EC 3.2.2.1, 3.2.2.8), encoded by 47770__SBML_DOTOSBML_DOT__peg_._1197.
- PRPP + Guanine → PPi + H+ + GMP in the cytosol. GMP:diphosphate 5-phospho-alpha-D-ribosyltransferase (EC 2.4.2.22, 2.4.2.7, 2.4.2.8), encoded by 47770__SBML_DOTOSBML_DOT__peg_._1530 or 47770__SBML_DOTOSBML_DOT__peg_._762.
- NADPH + 2 H+ + GMP → NADP + NH3 + IMP in the cytosol. inosine-5'-phosphate:NADP+ oxidoreductase (aminating) (EC 1.6.6.8, 1.7.1.7), encoded by 47770__SBML_DOTOSBML_DOT__peg_._889.
- GTP + L-Aspartate + IMP → Phosphate + GDP + 2 H+ + Adenylosuccinate in the cytosol. IMP:L-aspartate ligase (GDP-forming) (EC 6.3.4.4), encoded by 47770__SBML_DOTOSBML_DOT__peg_._888.
- Adenylosuccinate ⇌ AMP + Fumarate in the cytosol. N6-(1,2-dicarboxyethyl)AMP AMP-lyase (fumarate-forming) (EC 4.3.2.2), encoded by 47770__SBML_DOTOSBML_DOT__peg_._887 or 47770__SBML_DOTOSBML_DOT__peg_._887.
- SAICAR ⇌ H+ + Fumarate + AICAR in the cytosol. 1-(5'-Phosphoribosyl)-5-amino-4-(N-succinocarboxamide)-imidazole AMP-lyase (EC 4.3.2.2), encoded by 47770__SBML_DOTOSBML_DOT__peg_._887 or 47770__SBML_DOTOSBML_DOT__peg_._887.
- H2O + NAD + IMP ⇌ NADH + H+ + XMP in the cytosol. IMP:NAD+ oxidoreductase (EC 1.1.1.205), encoded by 47770__SBML_DOTOSBML_DOT__peg_._1041.
- ATP + H+ + GMP ⇌ ADP + GDP in the cytosol. ATP:GMP phosphotransferase (EC 2.7.4.8), encoded by 47770__SBML_DOTOSBML_DOT__peg_._568 or 47770__SBML_DOTOSBML_DOT__peg_._568.
- H2O + H+ + Guanine → NH3 + XAN in the cytosol. Guanine aminohydrolase (EC 3.5.4.3), encoded by 47770__SBML_DOTOSBML_DOT__peg_._851.
- PRPP + XAN → PPi + H+ + XMP in the cytosol. XMP:pyrophosphate phosphoribosyltransferase (EC 2.4.2.22, 2.4.2.8), encoded by 47770__SBML_DOTOSBML_DOT__peg_._1530 or 47770__SBML_DOTOSBML_DOT__peg_._762.
- PRPP + HYXN → PPi + H+ + IMP in the cytosol. IMP:diphosphate phospho-D-ribosyltransferase (EC 2.4.2.8), encoded by 47770__SBML_DOTOSBML_DOT__peg_._1530 or 47770__SBML_DOTOSBML_DOT__peg_._762.
- PRPP + Adenine → PPi + AMP + H+ in the cytosol. AMP:diphosphate phospho-D-ribosyltransferase (EC 2.4.2.7, 2.4.2.8), encoded by 47770__SBML_DOTOSBML_DOT__peg_._486.
- H2O + ADPribose → AMP + 2 H+ + ribose-5-phosphate in the cytosol. ADPribose ribophosphohydrolase (EC 3.6.1.-, 3.6.1.13, 3.6.1.21), encoded by 47770__SBML_DOTOSBML_DOT__peg_._1003 or 47770__SBML_DOTOSBML_DOT__peg_._826.
- ATP + Glycine + 5-Phosphoribosylamine → ADP + Phosphate + H+ + GAR in the cytosol. 5-Phospho-D-ribosylamine:glycine ligase (ADP-forming) (EC 6.3.4.13), encoded by 47770__SBML_DOTOSBML_DOT__peg_._1443.
- ATP + Deoxyadenosine ⇌ ADP + H+ + dAMP in the cytosol. ATP:deoxyadenosine 5'-phosphotransferase (EC 2.7.1.76), encoded by (47770__SBML_DOTOSBML_DOT__peg_._42 or 47770__SBML_DOTOSBML_DOT__peg_._43) and (47770__SBML_DOTOSBML_DOT__peg_._42 or 47770__SBML_DOTOSBML_DOT__peg_._43).
- ATP + H+ + dAMP ⇌ ADP + dADP in the cytosol. ATP:dAMP phosphotransferase (EC 2.7.4.11, 2.7.4.3), encoded by 47770__SBML_DOTOSBML_DOT__peg_._1950.
- ADP + trdrd → H2O + dADP + trdox in the cytosol. 2'-Deoxyadenosine 5'-diphosphate:oxidized-thioredoxin 2'-oxidoreductase (EC 1.17.4.1), encoded by 47770__SBML_DOTOSBML_DOT__peg_._138 and 47770__SBML_DOTOSBML_DOT__peg_._139.
- ATP + GTP ⇌ AMP + 2 H+ + Guanosine 5'-triphosphate,3'-diphosphate in the cytosol. ATP:GTP 3'-diphosphotransferase (EC 2.7.6.5), encoded by 47770__SBML_DOTOSBML_DOT__peg_._1584 or (47770__SBML_DOTOSBML_DOT__peg_._1102 or 47770__SBML_DOTOSBML_DOT__peg_._915).
- ATP → PPi + H+ + cAMP in the cytosol. ATP diphosphate-lyase (cyclizing; 3',5'-cyclic-AMP-forming) (EC 4.6.1.1), encoded by 47770__SBML_DOTOSBML_DOT__peg_._1101 or 47770__SBML_DOTOSBML_DOT__peg_._1101.
- H2O + 2',3'-Cyclic AMP → H+ + 3'-AMP in the cytosol. 2',3'-Cyclic AMP 3'-nucleotidohydrolase (EC 3.1.4.16), encoded by 47770__SBML_DOTOSBML_DOT__peg_._1790.
- H2O + 2',3'-Cyclic GMP → H+ + Gp in the cytosol. 2',3'-Cyclic GMP 3'-nucleotidohydrolase (EC 3.1.4.16), encoded by 47770__SBML_DOTOSBML_DOT__peg_._1790.
- ATP + Adenosine ⇌ ADP + AMP + H+ in the cytosol. ATP:adenosine 5'-phosphotransferase (EC 2.7.1.20, 2.7.1.74), encoded by 47770__SBML_DOTOSBML_DOT__peg_._1421.
- GDP + trdrd → H2O + dGDP + trdox in the cytosol. 2'-Deoxyguanosine 5'-diphosphate:oxidized-thioredoxin 2'-oxidoreductase (EC 1.17.4.1), encoded by 47770__SBML_DOTOSBML_DOT__peg_._138 and 47770__SBML_DOTOSBML_DOT__peg_._139.
- H2O + 5-Hydroxyisourate → H+ + 5-Hydroxy-2-oxo-4-ureido-2,5-dihydro-1H-imidazole-5-carboxylate in the cytosol. 5-Hydroxyisourate amidohydrolase (EC 3.5.2.17), encoded by 47770__SBML_DOTOSBML_DOT__peg_._946.
- 5-Hydroxy-2-oxo-4-ureido-2,5-dihydro-1H-imidazole-5-carboxylate → CO2 + (R)-Allantoin in the cytosol. rxn04457, no gene assigned.
- H2O + H+ + Deoxyadenosine → NH3 + Deoxyinosine in the cytosol. Deoxyadenosine aminohydrolase (EC 3.5.4.4), encoded by 47770__SBML_DOTOSBML_DOT__peg_._851.
- H2O + H+ + Adenosine → NH3 + Inosine in the cytosol. Adenosine aminohydrolase (EC 3.5.4.4), encoded by 47770__SBML_DOTOSBML_DOT__peg_._851.
- ATP + trdrd → H2O + dATP + trdox in the cytosol. 2'-Deoxyadenosine 5'-triphosphate:oxydized-thioredoxin 2'-oxidoreductase (EC 1.17.4.2), encoded by 47770__SBML_DOTOSBML_DOT__peg_._1126.